Thiamine metabolism in Collinsella aerofaciens (metagenomic species pangenome msp_1244)
Subsystem of Gut microbiome atlas model msp_1244, a genome-scale metabolic model of Collinsella aerofaciens (metagenomic species pangenome msp_1244). It holds 9 reactions.
The model file names no subsystems; reactions are grouped by the subsystem or pathway that their identifiers have in BiGG, VMH, KEGG or MetaCyc, so a group may be only a fragment of its pathway.

reaction | equation | compartment | EC | gene rule | PMID
rxn02484: ATP:4-amino-5-hydroxymethyl-2-methylpyrimidine 5-phosphotransferase | ATP + Toxopyrimidine -> ADP + 4-Amino-5-phosphomethyl-2-methylpyrimidine | cytosol | 2.7.1.49 | - | -
rxn03108: ATP:4-amino-2-methyl-5-phosphomethylpyrimidine phosphotransferase | ATP + 4-Amino-5-phosphomethyl-2-methylpyrimidine <-> ADP + 4-Amino-2-methyl-5-diphosphomethylpyrimidine | cytosol | 2.7.4.7 | - | -
rxn02305: 2-Methyl-4-amino-5-hydroxymethylpyrimidine-diphosphate:4-methyl-5- | H+ + 4-Methyl-5--2-phosphoethyl-thiazole + 4-Amino-2-methyl-5-diphosphomethylpyrimidine <-> PPi + Thiamine phosphate | cytosol | 2.5.1.3 | - | -
rxn01539: thiamin phosphatase, extracellular | H2O + Thiamine phosphate -> Phosphate + H+ + Thiamin | cytosol | 3.1.3.-, 3.1.3.2 | - | -
rxn00440: ATP:thiamin pyrophosphotransferase | ATP + Thiamin -> AMP + TPP | cytosol | 2.7.6.2 | - | -
rxn00436: Thiamin diphosphate phosphohydrolase | H2O + TPP -> Phosphate + H+ + Thiamine phosphate | cytosol | 3.6.1.15 | - | -
rxn03075: ATP:4-methyl-5-(2-hydroxyethyl)-thiazole 2-phosphotransferase | ATP + 4-Methyl-5--2-hydroxyethyl-thiazole -> ADP + 4-Methyl-5--2-phosphoethyl-thiazole | cytosol | 2.7.1.50 | - | -
rxn03909: 1-Deoxy-D-xylulose-5-phosphate pyruvate-lyase (carboxylating) | Pyruvate + H+ + Glyceraldehyde3-phosphate -> CO2 + 1-deoxy-D-xylulose5-phosphate | cytosol | 2.2.1.7 | - | -
rxn07292: L-cysteine:[ThiI] sulfurtransferase | L-Cysteine + C15811 <-> L-Alanine + C15812 | cytosol | 2.8.1.7 | - | -